Sphingolipid metabolism in Homo sapiens
Subsystem of blankName (saracardoso/Metabolic_Models), a genome-scale metabolic model of Homo sapiens. It holds 120 reactions and 134 genes.

1. MAR00738, EC 2.3.1.50
   H+ + palmitoyl-CoA + serine → 3-dehydrosphinganine + CO2 + CoA  (cytosol)
   Genes: SPTLC1 and SPTLC2 and SPTLC3
   Evidence: PMID 17023427, 9363775, 17331073, 11242114, 10722674, 12704216, 1317856

2. MAR00741, EC 1.1.1.102
   3-dehydrosphinganine + H+ + NADPH → NADP+ + sphinganine  (cytosol)
   Genes: KDSR
   Evidence: PMID 15328338, 1317856

3. MAR00744, EC 2.7.1.91
   ATP + sphinganine → ADP + H+ + sphinganine-1-phosphate  (cytosol)
   Genes: SPHK2 or DBP or SPHK1
   Evidence: PMID 10947957, 10751414, 10802064, 11410609, 2061324 Closed in the default model.

4. MAR00746, EC 3.1.3.4
   H2O + sphinganine-1-phosphate → Pi + sphinganine  (cytosol)
   Genes: PLPP1 or LPIN2 or LPIN3 or LPIN1 or PLPP2 or PLPP3
   Evidence: PMID 12411432, 12815058, 7575445 Closed in the default model.

5. MAR00750, EC 2.3.1.24
   sphinganine + acyl-CoA pool → CoA + dihydroceramide pool + H+  (cytosol)
   Genes: CERS4 or CERS5 or CERS2 or CERS3 or CERS6 or CERS1
   Evidence: PMID 16793762, 16100120, 18165233, 1317856, 9655376 Closed in the default model.

6. MAR00753, EC 3.5.1.23
   dihydroceramide pool + H2O ⇌ sphinganine + fatty acid pool  (cytosol)
   Genes: ACER3 or ASAH1 or ACER1 or ACER2 or ASAH2
   Evidence: PMID 12133002, 4475632, 5810070

7. MAR00754, EC 1.14.-.-
   dihydroceramide pool + H+ + NADPH + O2 → ceramide pool + 2 H2O + NADP+  (cytosol)
   Genes: DEGS1 or DEGS2
   Evidence: PMID 11937514, 9188692, 16137923, 9312549, 9677340, 8449895, 10880336, 10722759, 11937514, 8449895, 11937514, 10722759, 11937514, 8449895, 10880336, 10722759, 10880336 Closed in the default model.

8. MAR00736, EC 2.7.8.27
   ceramide pool + PC-LD pool → 1,2-diacylglycerol-LD-PC pool + SM pool  (cytosol)
   Genes: SGMS2 or SGMS1
   Evidence: PMID 17449912, 14685263, 19233134, 4339164, 4817756, 17982138

9. MAR00795, EC 3.1.4.12
   H2O + SM pool → ceramide pool + H+ + phosphocholine  (cytosol)
   Genes: SMPD3 or SMPD2 or SMPD4 or SMPD1 or ENPP7
   Evidence: PMID 10823942, 12885774, 37279 Closed in the default model.

10. MAR00758, EC 2.3.1.24
   ceramide pool + CoA + H+ → sphingosine + acyl-CoA pool  (cytosol)
   Genes: CERS4 or CERS5 or CERS2 or CERS3 or CERS6 or CERS1
   Evidence: PMID 17713573, 1317856, 9655376

11. MAR00773, EC 2.7.1.91
   ATP + sphingosine → ADP + H+ + sphingosine-1-phosphate  (cytosol)
   Genes: SPHK2 or DBP or SPHK1
   Evidence: PMID 10947957, 10751414, 10802064, 11410609, 2061324 Closed in the default model.

12. MAR00775, EC 3.1.3.4
   H2O + sphingosine-1-phosphate → Pi + sphingosine  (cytosol)
   Genes: PLPP1 or LPIN2 or LPIN3 or LPIN1 or PLPP2 or PLPP3
   Evidence: PMID 9705349 Closed in the default model.

13. MAR00779, EC 4.1.2.27
   sphingosine-1-phosphate → ethanolamine-phosphate + hexadecenal  (cytosol)
   Genes: SGPL1
   Evidence: PMID 18558101, 11018465, 2061324, 5432798

14. MAR00748, EC 4.1.2.27
   ethanolamine-phosphate + hexadecanal → sphinganine-1-phosphate  (cytosol)
   Genes: SGPL1
   Evidence: PMID 8558101, 11018465, 2061324, 5432798

15. MAR00781, EC 1.3.1.27
   H+ + hexadecenal + NADPH → hexadecanal + NADP+  (cytosol)

16. MAR00760, EC 2.7.1.138
   ATP + ceramide pool → ADP + ceramide-1P pool + H+  (cytosol)
   Genes: CERK
   Evidence: PMID 11956206

17. MAR00767, EC 3.1.3.4
   ceramide-1P pool + H2O → ceramide pool + Pi  (cytosol)
   Genes: PLPP1 or LPIN2 or PLPPR2 or PLPPR4 or PLPPR3 or LPIN3 or LPIN1 or PLPP2 or PLPP5 or PLPP3 or PLPP4
   Evidence: PMID 8403799 Closed in the default model.

18. MAR00761, EC 2.4.1.80
   ceramide pool + UDP-glucose → glucosylceramide pool + H+ + UDP  (cytosol)
   Genes: UGCG
   Evidence: PMID 10856719 Closed in the default model.

19. MAR00762, EC 3.2.1.45
   glucosylceramide pool + H2O → ceramide pool + glucose  (cytosol)
   Genes: GBA2 or GBA1 or GBA3
   Evidence: PMID 12133002, 4475632, 5810070 Closed in the default model.

20. Ceramide Diffusion
   ceramide pool [extracellular] ⇌ ceramide pool [cytosol]

21. MAR08245
   H2O + SM pool → sphingosylphosphorylcholine + fatty acid pool  (cytosol) Closed in the default model.

22. MAR08246, EC 3.1.4.12
   H2O + sphingosylphosphorylcholine → H+ + phosphocholine + sphingosine  (cytosol)
   Genes: SMPD3 or SMPD2 or SMPD4 or SMPD1 or ENPP7 Closed in the default model.

23. MAR08219
   dihydroceramide pool + NADP+ → ceramide pool + H+ + NADPH  (cytosol)
   Genes: DEGS1 or DEGS2 Closed in the default model.

24. MAR08220
   dihydroceramide pool + FAD → ceramide pool + FADH2  (cytosol)
   Genes: DEGS1 or DEGS2 Closed in the default model.

25. RE2675C
   dihydroceramide pool + H+ + NADH + O2 → ceramide pool + 2 H2O + NAD+  (cytosol)
   Evidence: PMID 10722759, 10880336, 11937514, 8449895

26. MAR00763, EC 2.7.8.3
   CDP-choline + ceramide pool → CMP + H+ + SM pool  (endoplasmic reticulum)
   Evidence: PMID 10856719, 13610834 Closed in the default model.

27. MAR00783, EC 3.1.3.4
   H2O + sphingosine-1-phosphate → Pi + sphingosine  (extracellular)
   Genes: PLPP1 or PLPP2 or PLPP3
   Evidence: PMID 9705349 Closed in the default model.

28. MAR08147, EC 2.4.1.-
   glucosylceramide pool + UDP-galactose → H+ + LacCer pool + UDP  (Golgi apparatus)
   Genes: B3GNT3 Closed in the default model.

29. MAR08148, EC 2.4.1.228
   LacCer pool + UDP-galactose → globotriaosylceramide + H+ + UDP  (Golgi apparatus)
   Genes: A4GALT

30. MAR08149, EC 2.4.1.79
   globotriaosylceramide + UDP-N-acetyl-D-galactosamine → globoside + H+ + UDP  (Golgi apparatus)
   Genes: B3GALNT1

31. MAR08150, EC 2.4.1.-
   globoside + UDP-galactose → galactosylgloboside + H+ + UDP  (Golgi apparatus)
   Genes: B3GALT5

32. MAR08151, EC 2.4.1.-
   galactosylgloboside + UDP-N-acetylglucosamine → glcnac-gal-globoside + H+ + UDP  (Golgi apparatus)
   Genes: B3GNT3 Closed in the default model.

33. MAR08152, EC 2.4.1.-
   glcnac-gal-globoside + UDP-galactose → gal-glcnac-gal-globoside + H+ + UDP  (Golgi apparatus)
   Genes: B3GNT3 Closed in the default model.

34. MAR08155, EC 2.4.99.4
   CMP-N-acetylneuraminate + galactosylgloboside → CMP + H+ + sialyl-galactosylgloboside  (Golgi apparatus)
   Genes: ST3GAL1 or ST3GAL4 or ST3GAL2

35. MAR08156, EC 2.4.99.-
   CMP-N-acetylneuraminate + sialyl-galactosylgloboside → CMP + H+ + sialyl(1,3)-sialyl(2,6)-galactosylgloboside  (Golgi apparatus)
   Genes: ST6GALNAC2 Closed in the default model.

36. MAR08159, EC 2.4.99.-
   CMP-N-acetylneuraminate + sialyl-galactosylgloboside → CMP + H+ + sialyl(2,3)-sialyl(2,6)-galactosylgloboside  (Golgi apparatus)
   Genes: ST6GALNAC2 Closed in the default model.

37. MAR08162, EC 2.4.99.8
   CMP-N-acetylneuraminate + sialyl-galactosylgloboside → CMP + disialylgalactosylgloboside + H+  (Golgi apparatus)
   Genes: ST8SIA1

38. MAR08221, EC 2.4.1.69
   galactosylgloboside + GDP-L-fucose → fucosyl-galactosylgloboside + GDP + H+  (Golgi apparatus)
   Genes: FUT1 or FUT2 Closed in the default model.

39. MAR08194, EC 2.4.1.-
   globoside + N-acetylgalactosamine → beta-GalNAc-globoside + H2O  (Golgi apparatus)
   Genes: B3GNT3 Closed in the default model.

40. MAR08198, EC 2.4.1.88
   globoside + UDP-N-acetyl-D-galactosamine → alpha-GalNAc-globoside + H+ + UDP  (Golgi apparatus)
   Genes: GBGT1 Closed in the default model.

41. MAR08249, EC 2.4.1.-
   globotriaosylceramide + UDP-galactose → galthcrm heparan sulfate + H+ + UDP  (Golgi apparatus)
   Genes: B3GNT3 Closed in the default model.

42. MAR08250, EC 2.4.1.-
   galthcrm heparan sulfate + UDP-galactose → galgalthcrm heparan sulfate + H+ + UDP  (Golgi apparatus)
   Genes: B3GNT3 Closed in the default model.

43. MAR08251, EC 2.4.1.-
   galgalthcrm heparan sulfate + UDP-galactose → galgalgalthcrm heparan sulfate + H+ + UDP  (Golgi apparatus)
   Genes: B3GNT3 Closed in the default model.

44. MAR08165, EC 2.4.1.92
   LacCer pool + UDP-N-acetyl-D-galactosamine → GA2 + H+ + UDP  (Golgi apparatus)
   Genes: B4GALNT1 Closed in the default model.

45. MAR08166, EC 2.4.1.62
   GA2 + UDP-galactose → GA1 + H+ + UDP  (Golgi apparatus)
   Genes: B3GALT4

46. MAR08167, EC 2.4.99.4
   CMP-N-acetylneuraminate + GA1 → CMP + GM1b + H+  (Golgi apparatus)
   Genes: ST3GAL1 or ST3GAL4 or ST3GAL2

47. MAR08168, EC 2.4.99.-, 2.4.99.7
   CMP-N-acetylneuraminate + GM1b → CMP + GD1alpha + H+  (Golgi apparatus)
   Genes: ST6GALNAC5 or ST6GALNAC4 or ST6GALNAC6 or ST6GALNAC3 Closed in the default model.

48. MAR08169, EC 2.4.99.-
   CMP-N-acetylneuraminate + GD1alpha → CMP + GT1aalpha + H+  (Golgi apparatus)
   Genes: ST6GALNAC2 Closed in the default model.

49. MAR08170, EC 2.4.99.-
   CMP-N-acetylneuraminate + GT1aalpha → CMP + GQ1balpha + H+  (Golgi apparatus)
   Genes: ST6GALNAC2

50. MAR08171, EC 2.4.99.-
   CMP-N-acetylneuraminate + GM1b → CMP + GD1c + H+  (Golgi apparatus)
   Genes: ST8SIA5
   Evidence: PMID 9199191

51. MAR08172, EC 2.4.99.-
   CMP-N-acetylneuraminate + GA2 → CMP + GM2alpha + H+  (Golgi apparatus)
   Genes: ST6GALNAC2 Closed in the default model.

52. MAR08173, EC 2.4.1.-
   GM2alpha + UDP-galactose → GM1alpha + H+ + UDP  (Golgi apparatus)
   Genes: B3GNT3 Closed in the default model.

53. MAR08174, EC 2.4.99.-
   CMP-N-acetylneuraminate + GM1alpha → CMP + GD1beta + H+  (Golgi apparatus)
   Genes: ST6GALNAC2 Closed in the default model.

54. MAR08184, EC 2.4.99.9
   CMP-N-acetylneuraminate + LacCer pool → CMP + GM3 + H+  (Golgi apparatus)
   Genes: ST3GAL5

55. MAR08179
   CMP-N-acetylneuraminate + GM3 → CMP + GD3 + H+  (Golgi apparatus)
   Genes: ST8SIA1

56. MAR08180, EC 2.4.99.-
   CMP-N-acetylneuraminate + GD3 → CMP + GT3 + H+  (Golgi apparatus)
   Genes: ST8SIA5
   Evidence: PMID 9199191

57. MAR08192, EC 2.4.1.92
   GT3 + UDP-N-acetyl-D-galactosamine → GT2 + H+ + UDP  (Golgi apparatus)
   Genes: B4GALNT1

58. MAR08187, EC 2.4.1.62
   GT2 + UDP-galactose → GT1c + H+ + UDP  (Golgi apparatus)
   Genes: B3GALT4

59. MAR08176, EC 2.4.99.-
   CMP-N-acetylneuraminate + GT1c → CMP + GQ1c + H+  (Golgi apparatus)
   Genes: ST6GALNAC2

60. MAR08177, EC 2.4.99.-
   CMP-N-acetylneuraminate + GQ1c → CMP + GP1c + H+  (Golgi apparatus)
   Genes: ST8SIA5
   Evidence: PMID 1606358 Closed in the default model.

61. MAR08183, EC 2.4.99.-
   CMP-N-acetylneuraminate + GQ1c → CMP + GP1calpha + H+  (Golgi apparatus)
   Genes: ST8SIA5

62. MAR08228
   acetyl-CoA + GT3 → 9-O-acetylated-GT3 + CoA  (Golgi apparatus)
   Genes: SLC33A1 Closed in the default model.

63. MAR08191, EC 2.4.1.92
   GD3 + UDP-N-acetyl-D-galactosamine → GD2 + H+ + UDP  (Golgi apparatus)
   Genes: B4GALNT1

64. MAR08186, EC 2.4.1.62
   GD2 + UDP-galactose → GD1b + H+ + UDP  (Golgi apparatus)
   Genes: B3GALT4

65. MAR08189, EC 2.4.99.4
   CMP-N-acetylneuraminate + GD1b → CMP + GT1b + H+  (Golgi apparatus)
   Genes: ST3GAL1 or ST3GAL4 or ST3GAL2

66. MAR08178, EC 2.4.99.-
   CMP-N-acetylneuraminate + GT1b → CMP + GQ1balpha + H+  (Golgi apparatus)
   Genes: ST6GALNAC6

67. MAR08181, EC 2.4.99.-
   CMP-N-acetylneuraminate + GT1b → CMP + GQ1b + H+  (Golgi apparatus)
   Genes: ST8SIA5
   Evidence: PMID 9199191 Closed in the default model.

68. MAR08226
   acetyl-CoA + GD3 → 9-O-acetylated-GD3 + CoA  (Golgi apparatus)
   Genes: SLC33A1 Closed in the default model.

69. MAR08190, EC 2.4.1.92
   GM3 + UDP-N-acetyl-D-galactosamine → GM2 + H+ + UDP  (Golgi apparatus)
   Genes: B4GALNT1 Closed in the default model.

70. MAR08185, EC 2.4.1.62
   GM2 + UDP-galactose → GM1 + H+ + UDP  (Golgi apparatus)
   Genes: B3GALT4

71. MAR08188, EC 2.4.99.4
   CMP-N-acetylneuraminate + GM1 → CMP + GD1a + H+  (Golgi apparatus)
   Genes: ST3GAL1 or ST3GAL4 or ST3GAL2

72. MAR08175, EC 2.4.99.-
   CMP-N-acetylneuraminate + GD1a → CMP + GT1aalpha + H+  (Golgi apparatus)
   Genes: ST6GALNAC6

73. MAR08182, EC 2.4.99.-
   CMP-N-acetylneuraminate + GD1a → CMP + GT1a + H+  (Golgi apparatus)
   Genes: ST8SIA5
   Evidence: PMID 9199191 Closed in the default model.

74. MAR08197
   beta-GalNAc-globoside + H+ + UDP → globoside + UDP-N-acetyl-D-galactosamine  (lysosome) Closed in the default model.

75. MAR08201, EC 3.2.1.49
   alpha-GalNAc-globoside + H+ + UDP → globoside + UDP-N-acetyl-D-galactosamine  (lysosome)
   Genes: NAGA Closed in the default model.

76. MAR00786, EC 3.2.1.23
   H2O + LacCer pool → galactose + glucosylceramide pool  (lysosome)
   Genes: LCT and GLB1L and GLB1 and TMPPE Closed in the default model.

77. MAR08206, EC 2.8.2.11
   D-galactosyl-N-acylsphingosine + PAPS → H+ + PAP + sulfatide galactocerebroside  (Golgi apparatus)
   Genes: GAL3ST1 Closed in the default model.

78. MAR08209
   H2O + sulfatide galactocerebroside → D-galactosyl-N-acylsphingosine + H+ + sulfate  (lysosome)
   Genes: ARSA Closed in the default model.

79. MAR08210, EC 3.2.1.46
   D-galactosyl-N-acylsphingosine + H2O → ceramide pool + galactose  (lysosome)
   Genes: GALC Closed in the default model.

80. MAR08211
   ceramide pool + H2O → sphingosine + fatty acid pool  (lysosome)
   Genes: ASAH1

81. MAR08212, EC 2.8.2.11
   digalactosylceramide + PAPS → digalactosylceramidesulfate + H+ + PAP  (Golgi apparatus)
   Genes: GAL3ST1 Closed in the default model.

82. MAR08217, EC 3.2.1.22
   digalactosylceramide + H2O → D-galactosyl-N-acylsphingosine + galactose  (lysosome)
   Genes: GLA Closed in the default model.

83. MAR08224
   acetyl-CoA + GD3 → 9-O-acetylated-GD3 + CoA  (cytosol)
   Genes: SLC33A1

84. MAR08227
   acetyl-CoA + GT3 → 9-O-acetylated-GT3 + CoA  (cytosol)
   Genes: SLC33A1

85. MAR08233, EC 3.1.3.-
   H2O + sphinganine-1-phosphate → Pi + sphinganine  (endoplasmic reticulum)
   Genes: SGPP1 Closed in the default model.

86. MAR08235, EC 3.1.3.-
   H2O + sphingosine-1-phosphate → Pi + sphingosine  (endoplasmic reticulum)
   Genes: SGPP1 Closed in the default model.

87. MAR08238, EC 4.1.2.27
   H2O + sphingosine-1-phosphate → ethanolamine-phosphate + H+ + palmitate  (endoplasmic reticulum)
   Genes: SGPL1

88. MAR08248, EC 2.4.1.80
   ceramide pool + UDP-glucose → glucosylceramide pool + H+ + UDP  (endoplasmic reticulum)
   Genes: UGCG Closed in the default model.

89. MAR00765, EC 2.4.1.-
   glucosylceramide pool + UDP-galactose → H+ + LacCer pool + UDP  (endoplasmic reticulum)
   Genes: GLT8D1 or B4GALT7 or PIGV or PIGB or POMGNT1 or B4GALT1 or UGGT2 or GALNTL5 or GALNT7 or B4GALT2 or A4GNT or B4GALT6 or PIGZ or GLT8D2 or B4GALT4 or GCNT7 or STT3A or UGGT1 or B4GALNT3 or PIGM or OGT or GBGT1 or B3GNT7 or B4GALT5 or B4GALT3 or B3GALT2 or B3GALNT2 or POGLUT1 or STT3B or B4GALNT2 or MGAT5B or B3GNT2 or B3GALT1 or FUT9 or POFUT3 or QTGAL or B3GNT4 or B3GNT5 or B3GNT8 or B3GNT3 or FUT7 or B4GALNT4 or B3GALT5 or B3GLCT or ALG1L1P or FUT4 or POFUT4 or B3GNT6 or GLT6D1 or MGAT4D or B3GNT9 or ALG1L2
   Evidence: PMID 10856719 Closed in the default model.

90. Beta-1, 4 N-Acetylgalactosaminyltransferase, EC 2.4.1.92
   UDP-N-acetyl-D-galactosamine + Galactosyl Glucosyl Ceramide → GA2 + H+ + UDP  (Golgi apparatus)
   Genes: B4GALNT1
   Evidence: PMID 1601877, 8702839

91. Beta-Galactosidase, Lysosomal
   H2O + Ganglioside Gm1 → galactose + GM2  (lysosome)
   Genes: CTSA or GALNS or GLB1 or GM2A or PSAP or NEU1 Closed in the default model.

92. Hexosaminidase A, Lysosomal
   GM2 + H2O → GM3 + N-acetylgalactosamine  (lysosome)
   Genes: HEXB and GM2A and HEXA

93. Sialidase, Lysosomal (Neu1)
   GM3 + H2O → N-acetylneuraminate + Galactosyl Glucosyl Ceramide  (lysosome)
   Genes: CTSA and GALNS and GLB1 and NEU1

94. Beta-Galactosidase, Lysosomal
   H2O + GA1 → galactose + GA2  (lysosome)
   Genes: CTSA or GALNS or GLB1 or GM2A or PSAP or NEU1

95. Hexosaminidase A;Lysosomal Or Hexosaminidase B;Lysosomal
   H2O + GA2 → N-acetylgalactosamine + Galactosyl Glucosyl Ceramide  (lysosome)
   Genes: (HEXB and GM2A and HEXA) or (HEXB and GM2A)

96. Beta-Galactosidase, Lysosomal
   H2O + GD1b → galactose + GD2  (lysosome)
   Genes: GLB1

97. Hexosaminidase A, Lysosomal
   H2O + GD2 → N-acetylgalactosamine + GD3  (lysosome)
   Genes: HEXB and HEXA

98. Alpha-Galactosidase, Lysosomal
   globotriaosylceramide + H2O → galactose + Galactosyl Glucosyl Ceramide  (lysosome)
   Genes: GLA and PSAP

99. Sialidase, Cytosol (Neu2)
   GD1a + H2O → N-acetylneuraminate + Ganglioside Gm1  (cytosol)
   Genes: NEU2 Closed in the default model.

100. Sialidase, Cytosol (Neu2)
   H2O + Ganglioside Gm1 → GA1 + N-acetylneuraminate  (cytosol)
   Genes: NEU2

101. Sialidase, Cytosol (Neu2)
   GD1b + H2O → N-acetylneuraminate + Ganglioside Gm1  (cytosol)
   Genes: NEU2

102. Sialidase, Plasma Membrane (Neu3)
   GD1c + H2O → N-acetylneuraminate + GM1b  (extracellular) Closed in the default model.

103. Sialidase, Plasma Membrane (Neu3)
   H2O + GM1b → N-acetylneuraminate + GA1  (extracellular)
   Genes: NEU3 Closed in the default model.

104. Sialidase, Plasma Membrane (Neu3)
   H2O + GD1a → N-acetylneuraminate + Ganglioside Gm1  (extracellular)
   Genes: NEU3 Closed in the default model.

105. Sialidase, Plasma Membrane (Neu3)
   GQ1b + H2O → N-acetylneuraminate + GT1b  (extracellular)
   Genes: NEU3 Closed in the default model.

106. Sialidase, Plasma Membrane (Neu3)
   H2O + GT1b → N-acetylneuraminate + GD1b  (extracellular)
   Genes: NEU3 Closed in the default model.

107. Sialidase, Plasma Membrane (Neu3)
   H2O + GD1b → N-acetylneuraminate + Ganglioside Gm1  (extracellular)
   Genes: NEU3 Closed in the default model.

108. Sialidase, Plasma Membrane (Neu3)
   H2O + GD2 → GM2 + N-acetylneuraminate  (extracellular)
   Genes: NEU3 Closed in the default model.

109. Hexosaminidase A, Plasma Membrane
   H2O + GM2 → N-acetylgalactosamine + GM3  (extracellular)
   Genes: HEXB and GM2A and HEXA

110. Sialidase, Plasma Membrane (Neu3)
   H2O + GM3 → N-acetylneuraminate + Galactosyl Glucosyl Ceramide  (extracellular)
   Genes: NEU3 Closed in the default model.

111. Beta-Galactosidase, Plasma Membrane
   H2O + Galactosyl Glucosyl Ceramide → galactose + glucosylceramide pool  (extracellular)
   Genes: GLB1 Closed in the default model.

112. MAR00766, EC 3.2.1.23
   galactose + glucosylceramide pool → H2O + LacCer pool  (extracellular)
   Genes: LCT or GLB1L or GLB1
   Evidence: PMID 12133002, 4475632, 5810070 Closed in the default model.

113. Beta-Glucosidase, Plasma Membrane (Gba2)
   glucosylceramide pool + H2O → glucose + ceramide pool  (extracellular)
   Genes: GBA2 Closed in the default model.

114. Sphingomyelin Synthase 2
   PC-LD pool + ceramide pool → SM pool + 1,2-diacylglycerol-LD-PC pool  (extracellular)
   Genes: SGMS2 Closed in the default model.

115. Alpha-N-Acetylneuraminate Alpha-2, 8-Sialyltransferase
   GM3 + CMP-N-acetylneuraminate → CMP + H+ + GD3  (extracellular)
   Genes: ST8SIA4 Closed in the default model.

116. Sialidase, Plasma Membrane (Neu3)
   H2O + GD3 → N-acetylneuraminate + GM3  (extracellular)
   Genes: NEU3 Closed in the default model.

117. MAR00735, EC 2.7.8.27
   ceramide pool + PC-LD pool → SM pool + 1,2-diacylglycerol-LD-PC pool  (Golgi apparatus)
   Genes: SGMS2 or SGMS1
   Evidence: PMID 17449912, 14976195, 14685263, 4339164, 4817756 Closed in the default model.

118. MAR08242, EC 3.1.4.12
   H2O + SM pool → ceramide pool + H+ + phosphocholine  (Golgi apparatus)
   Genes: SMPD3 Closed in the default model.

119. Sphingomyelin Synthase
   ceramide pool + PC-LD pool → SM pool + 1,2-diacylglycerol-LD-PC pool  (nucleus) Closed in the default model.

120. Neutral Sphingomyelinase
   H2O + SM pool → H+ + ceramide pool + phosphocholine  (nucleus)
   Genes: SMPD3 Closed in the default model.

Genes: SGMS2, SGMS1, SPTLC1, SPTLC2, SPTLC3, KDSR, SPHK2, DBP, SPHK1, PLPP1, LPIN2, LPIN3, LPIN1, PLPP2, PLPP3, SGPL1, CERS4, CERS5, CERS2, CERS3, CERS6, CERS1, ACER3, ASAH1, ACER1, ACER2, ASAH2, DEGS1, DEGS2, CERK, UGCG, GBA2, GBA1, GBA3, GLT8D1, B4GALT7, PIGV, PIGB, POMGNT1, B4GALT1, UGGT2, GALNTL5, GALNT7, B4GALT2, A4GNT, B4GALT6, PIGZ, GLT8D2, B4GALT4, GCNT7, STT3A, UGGT1, B4GALNT3, PIGM, OGT, GBGT1, B3GNT7, B4GALT5, B4GALT3, B3GALT2, B3GALNT2, POGLUT1, STT3B, B4GALNT2, MGAT5B, B3GNT2, B3GALT1, FUT9, POFUT3, QTGAL, B3GNT4, B3GNT5, B3GNT8, B3GNT3, FUT7, B4GALNT4, B3GALT5, B3GLCT, ALG1L1P, FUT4, POFUT4, B3GNT6, GLT6D1, MGAT4D, B3GNT9, ALG1L2, LCT, GLB1L, GLB1, PLPPR2, PLPPR4, PLPPR3, PLPP5, PLPP4, SMPD3, SMPD2, SMPD4, SMPD1, ENPP7, A4GALT, B3GALNT1, ST3GAL1, ST3GAL4, ST3GAL2, ST6GALNAC2, ST8SIA1, B4GALNT1, B3GALT4, ST6GALNAC5, ST6GALNAC4, ST6GALNAC6, ST6GALNAC3, ST8SIA5, ST3GAL5, NAGA, TMPPE, GAL3ST1, ARSA, GALC, GLA, FUT1, FUT2, SLC33A1, SGPP1, CTSA, GALNS, GM2A, PSAP, NEU1, HEXB, HEXA, NEU2, NEU3, ST8SIA4